shewanella_lactate_anaerobic_pyruvate (Paras119/omics_integration): One carbon pool by folate
Organism: Shewanella oneidensis MR-1
3 reactions.
The model file names no subsystems; reactions are grouped by the subsystem or pathway that their identifiers have in BiGG, VMH, KEGG or MetaCyc, so a group may be only a fragment of its pathway.

- H+ + NADH + 5-10-Methylenetetrahydrofolate → 5-Methyltetrahydrofolate + NAD in the cytosol. 5-methyltetrahydrofolate:NAD+ oxidoreductase (EC 1.5.1.20), no gene assigned.
- Dihydrofolate + H+ + NADH → NAD + Tetrahydrofolate in the cytosol. 5,6,7,8-Tetrahydrofolate:NAD+ oxidoreductase (EC 1.5.1.3), no gene assigned.
- Formate + ATP + Tetrahydrofolate → ADP + Phosphate + 10-Formyltetrahydrofolate in the cytosol. Formate:tetrahydrofolate ligase (ADP-forming) (EC 6.3.4.3), no gene assigned.